D-Arginine and D-ornithine metabolism in an organism or community that the file does not name
Subsystem of 1496.5990.PATRIC.KEGGprot.bhi (csbl/cdifficile_diet_interactions), a genome-scale metabolic model of an organism or community that the file does not name. It holds 4 reactions and 4 genes.
The model file names no subsystems; reactions are grouped by the subsystem or pathway that their identifiers have in BiGG, VMH, KEGG or MetaCyc, so a group may be only a fragment of its pathway.
Identifiers like cdf:CD630_04480 are KEGG genes, often of other species, which seem to stand in for this genome's matching genes.

1. Ornithine Racemase (rxn00472_c), EC 5.1.1.10, 5.1.1.12, 5.1.1.9
   Ornithine <=> D-Ornithine  (cytosol)
   Genes: cdf:CD630_04480

2. D-Ornithine 4,5-aminomutase (rxn01780_c), EC 5.4.3.5
   D-Ornithine <=> 2,4-Diaminopentanoate  (cytosol)
   Genes: cdf:CD630_04450 or cdc:CD196_0403

3. D-Threo-2,4-Diaminopentanoate:Nadp+ Oxidoreductase(Deaminating) (rxn02931_c), EC 1.4.1.12
   H2O + NADP + 2,4-Diaminopentanoate <=> 2-Amino-4-oxopentanoate + NADPH + NH3 + H+  (cytosol)
   Genes: cdf:CD630_04420

4. D-threo-2,4-diaminopentanoate:NAD+ oxidoreductase (deaminating) (rxn02930_c), EC 1.4.1.12
   H2O + NAD + 2,4-Diaminopentanoate <=> NADH + NH3 + H+ + 2-Amino-4-oxopentanoate  (cytosol)
   Genes: cdf:CD630_04420